Cyanoamino acid metabolism in Bacteroides uniformis CL03T00C23
Subsystem of AGORA2 Bacteroides uniformis CL03T00C23, a genome-scale metabolic model of Bacteroides uniformis CL03T00C23, version 2.01. It holds 3 reactions and 4 genes.

- L-3-Cyanoalanine + 2 H+ ⇌ 3-Aminopropiononitrile + CO2 in the cytosol. 3-cyano-L-alanine carboxy-lyase (3-aminopropiononitrile-forming), encoded by WP_005835959.1.
- Cyanoglucoside + H2O ⇌ Cyanohydrin + D-glucose in the cytosol. Cyanoglycoside glucohydrolase, encoded by QWU49_RS17540 [WP_005831673.1] or HMPREF1072_RS01320.
- (Z)-Phenylacetaldehyde oxime ⇌ Benzyl cyanide + H2O in the cytosol. (Z)-phenylacetaldehyde-oxime hydro-lyase, encoded by HMPREF1072_RS11155.